SRR9275015.asm1 (Gibbons-Lab/2021_microbiome_course_data): Alanine and Aspartate Metabolism
Organism: an organism or community that the file does not name
7 reactions and 12 genes.
The model file names no subsystems; reactions are grouped by the subsystem or pathway that their identifiers have in BiGG, VMH, KEGG or MetaCyc, so a group may be only a fragment of its pathway.

- L-Alanine ⇌ D-Alanine in the cytosol. Alanine racemase (EC 5.1.1.1), encoded by k141_3_3 or k141_67_4. Rhea 20249, 20250; KEGG R00401; MetaNetX MNXR95693.
- 2-Oxoglutarate + L-Alanine ⇌ L-Glutamate + Pyruvate in the cytosol. L-alanine transaminase (EC 2.6.1.2), encoded by k141_26_5 or k141_62_82 or k141_66_44 or k141_79_122. Rhea 19453, 19454; KEGG R00258; MetaNetX MNXR95698.
- 2-Oxoglutarate + L-Aspartate ⇌ L-Glutamate + Oxaloacetate in the cytosol. Aspartate transaminase (EC 2.6.1.1), encoded by k141_26_5 or k141_62_197 or k141_66_44 or k141_79_122 or k141_79_28. Rhea 21824, 21825; KEGG R00355; MetaNetX MNXR96079.
- L-Asparagine + H2O → L-Aspartate + Ammonium in the cytosol. L-asparaginase (EC 3.5.1.1, 3.5.1.38, 3.5.5.4), encoded by k141_59_164 or k141_64_18. Rhea 21016, 21017; KEGG R00485; MetaNetX MNXR96056.
- L-Aspartate + ATP + L-Glutamine + H2O → AMP + L-Asparagine + L-Glutamate + H+ + Diphosphate in the cytosol. Asparagine synthase (glutamine-hydrolysing) (EC 6.3.5.4), encoded by k141_64_18. Rhea 12228, 12229; KEGG R00578; MetaNetX MNXR96059.
- L-Aspartate + H2O + O2 → Hydrogen peroxide + Ammonium + Oxaloacetate in the cytosol. L-aspartate oxidase (EC 1.4.3.16, 1.4.3.2), encoded by k141_52_66. Rhea 19025, 19026; KEGG R00357; MetaNetX MNXR96088.
- L-Aspartate → Fumarate + Ammonium in the cytosol. L-aspartase (EC 4.3.1.1), encoded by k141_39_36. Rhea 16601, 16602; KEGG R00490; MetaNetX MNXR96099.

Genes: k141_3_3, k141_67_4, k141_26_5, k141_62_82, k141_66_44, k141_79_122, k141_59_164, k141_64_18, k141_52_66, k141_39_36, k141_62_197, k141_79_28